Rhodosporidium toruloides-GEM_v1.3.0 (ranaabarghout/kinGEMs): Pyruvate metabolism
Organism: Rhodotorula toruloides NP11
54 reactions and 43 genes.
The model file names no subsystems; reactions are grouped by the subsystem or pathway that their identifiers have in BiGG, VMH, KEGG or MetaCyc, so a group may be only a fragment of its pathway.

1. acetyl-CoA synthetase nuclear (r_0114), EC 6.2.1.1
   acetate + ATP + coenzyme A => acetyl-CoA + AMP + diphosphate  (nucleus)
   Genes: RHTO_08027
   Note: Included by getModelFromHomology

2. homocitrate synthase (r_0543), EC 2.3.3.14
   2-oxoglutarate + acetyl-CoA + H2O => coenzyme A + H+ + homocitrate  (nucleus)
   Genes: RHTO_06979
   Note: Included by getModelFromHomology

3. aldehyde dehydrogenase (acetylaldehyde, NAD) (r_0174), EC 1.2.1.5
   acetaldehyde + H2O + NAD => acetate + 2 H+ + NADH  (mitochondrion)
   Genes: RHTO_02062 or RHTO_04310 or RHTO_04425 or RHTO_05838
   Note: Included by getModelFromHomology

4. acetyl-CoA synthetase (r_0113), EC 6.2.1.1
   acetate + ATP + coenzyme A => acetyl-CoA + AMP + diphosphate  (mitochondrion)
   Genes: RHTO_08027
   Note: Included by getModelFromHomology

5. 2-isopropylmalate synthase (r_0025), EC 2.3.3.13
   3-methyl-2-oxobutanoate + acetyl-CoA + H2O => 2-isopropylmalate + coenzyme A + H+  (mitochondrion)
   Genes: RHTO_03109
   Note: Included by getModelFromHomology

6. acetyl-CoA C-acetyltransferase (r_0104), EC 2.3.1.9
   2 acetyl-CoA => acetoacetyl-CoA + coenzyme A  (mitochondrion)
   Genes: RHTO_02048
   Note: Included by getModelFromHomology

7. acetyl-Coa carboxylase (r_0108), EC 6.3.4.14, 6.4.1.2
   acetyl-CoA + ATP + bicarbonate => ADP + H+ + malonyl-CoA + phosphate  (mitochondrion)
   Genes: RHTO_02004
   Note: Included by getModelFromHomology

8. acetyl-CoA hydrolase (r_0111), EC 3.1.2.1
   acetyl-CoA + H2O => acetate + coenzyme A + H+  (mitochondrion)
   Genes: RHTO_07106
   Note: Included by getModelFromHomology

9. succinyl-CoA:acetate CoA transferase (r_4039), EC 3.1.2.1
   acetate + succinyl-CoA => acetyl-CoA + succinate  (mitochondrion)
   Genes: RHTO_07106
   Note: Included by getModelFromHomology

10. homocitrate synthase (r_1838), EC 2.3.3.14
   2-oxoglutarate + acetyl-CoA + H2O => coenzyme A + H+ + homocitrate  (mitochondrion)
   Genes: RHTO_06979
   Note: Included by getModelFromHomology

11. aldehyde dehydrogenase (acetylaldehyde, NADP) (r_0175), EC 1.2.1.5
   acetaldehyde + H2O + NADP(+) => acetate + 2 H+ + NADPH  (mitochondrion)
   Genes: RHTO_02062 or RHTO_04310 or RHTO_04425 or RHTO_05838
   Note: Included by getModelFromHomology

12. aldehyde dehydrogenase (indole-3-acetaldehyde, NAD) (r_0176), EC 1.2.1.5
   H2O + indol-3-ylacetaldehyde + NAD => 2 H+ + indole-3-acetate + NADH  (mitochondrion)
   Genes: RHTO_02062 or RHTO_04310 or RHTO_04425 or RHTO_05838
   Note: Included by getModelFromHomology

13. aldehyde dehydrogenase (indole-3-acetaldehyde, NADP) (r_0178), EC 1.2.1.5
   H2O + indol-3-ylacetaldehyde + NADP(+) => 2 H+ + indole-3-acetate + NADPH  (mitochondrion)
   Genes: RHTO_02062 or RHTO_04310 or RHTO_04425 or RHTO_05838
   Note: Included by getModelFromHomology

14. Aminobutyraldehyde dehydrogenase (r_0201), EC 1.2.1.5
   4-aminobutanal + H2O + NAD => gamma-aminobutyrate + 2 H+ + NADH  (mitochondrion)
   Genes: RHTO_02062 or RHTO_04310 or RHTO_04425 or RHTO_05838
   Note: Included by getModelFromHomology

15. fumarase (r_0451), EC 4.2.1.2
   fumarate + H2O => (S)-malate  (mitochondrion)
   Genes: RHTO_05746
   Note: Included by getModelFromHomology

16. malate dehydrogenase (r_0713), EC 1.1.1.37
   (S)-malate + NAD => H+ + NADH + oxaloacetate  (mitochondrion)
   Genes: RHTO_04363
   Note: Included by getModelFromHomology

17. malic enzyme (NAD) (r_0718), EC 1.1.1.38
   (S)-malate + NAD => carbon dioxide + NADH + pyruvate  (mitochondrion)
   Genes: RHTO_07218
   Note: Included by getModelFromHomology

18. pyruvate dehydrogenase (r_0961), EC 1.2.4.1, 1.8.1.4, 2.3.1.12
   coenzyme A + NAD + pyruvate => acetyl-CoA + carbon dioxide + NADH  (mitochondrion)
   Genes: RHTO_07250 and RHTO_01852 and RHTO_07893 and RHTO_01754 and RHTO_03543
   Note: Included by getModelFromHomology

19. malic enzyme (NADP) (r_0719), EC 1.1.1.38
   (S)-malate + NADP(+) => carbon dioxide + NADPH + pyruvate  (mitochondrion)
   Genes: RHTO_07218
   Note: Included by getModelFromHomology

20. fumarase, cytoplasmic (r_0452), EC 4.2.1.2
   fumarate + H2O => (S)-malate  (cytoplasm)
   Genes: RHTO_05746
   Note: Included by getModelFromHomology

21. malate dehydrogenase, cytoplasmic (r_0714), EC 1.1.1.37
   (S)-malate + NAD => H+ + NADH + oxaloacetate  (cytoplasm)
   Genes: RHTO_03745
   Note: Included by getModelFromHomology

22. phosphoenolpyruvate carboxykinase (r_0884), EC 4.1.1.49
   ATP + oxaloacetate => ADP + carbon dioxide + phosphoenolpyruvate  (cytoplasm)
   Genes: RHTO_07480
   Note: Included by getModelFromHomology

23. pyruvate kinase (r_0962), EC 2.7.1.40
   ADP + H+ + phosphoenolpyruvate => ATP + pyruvate  (cytoplasm)
   Genes: RHTO_01610
   Note: Included by getModelFromHomology

24. pyruvate carboxylase (r_0958), EC 6.4.1.1
   ATP + bicarbonate + pyruvate => ADP + H+ + oxaloacetate + phosphate  (cytoplasm)
   Genes: RHTO_01350 or RHTO_01732 or RHTO_02628
   Note: Included by getModelFromHomology

25. oxaloacetate carboxy-lyase (pyruvate-forming) (r_4185), EC 4.1.3.17, 4.1.1.3
   H+ + oxaloacetate => carbon dioxide + pyruvate  (cytoplasm)
   Genes: RHTO_03212
   Note: Included by getModelFromHomology

26. malic enzyme (NADP) cytoplasmic (t_0027), EC 1.1.1.40
   (S)-malate + NADP(+) => carbon dioxide + NADPH + pyruvate  (cytoplasm)
   Genes: RHTO_03795

27. glycine cleavage system (r_0501), EC 1.4.4.2, 1.8.1.4, 2.1.2.10
   L-glycine + NAD + THF => 5,10-methylenetetrahydrofolate + ammonium + carbon dioxide + NADH  (mitochondrion)
   Genes: RHTO_02808 and RHTO_01709 and RHTO_07893 and RHTO_06925
   Note: Included by getModelFromHomology

28. hydroxyacylglutathione hydrolase (r_0554), EC 3.1.2.6
   (R)-S-lactoylglutathione + H2O => (R)-lactate + glutathione + H+  (mitochondrion)
   Genes: RHTO_00838
   Note: Included by getModelFromHomology

29. (R)-lactate:ferricytochrome-c 2-oxidoreductase (r_0002), EC 1.1.2.4, 1.1.99.-
   (R)-lactate + 2 ferricytochrome c => 2 ferrocytochrome c + pyruvate  (mitochondrion)
   Genes: RHTO_02645 and RHTO_05208
   Note: Included by getModelFromHomology

30. L-lactaldehyde:NADP+ 1-oxidoreductase (r_0688), EC 1.1.1.-, 1.1.1.21, 1.1.1.265, 1.1.1.283
   H+ + methylglyoxal + NADPH => (S)-lactaldehyde + NADP(+)  (cytoplasm)
   Genes: RHTO_00641 or RHTO_03406 or RHTO_03963
   Note: Included by getModelFromHomology

31. lactaldehyde dehydrogenase (r_0696)
   (S)-lactaldehyde + H2O + NAD => (S)-lactate + 2 H+ + NADH  (cytoplasm)
   Genes: RHTO_03406
   Note: Included by getModelFromHomology

32. (S)-lactate:ferricytochrome-c 2-oxidoreductase (r_0004), EC 1.1.2.3
   (S)-lactate [cytoplasm] + 2 ferricytochrome c [mitochondrion] => 2 ferrocytochrome c [mitochondrion] + pyruvate [cytoplasm]
   Genes: RHTO_05208 and RHTO_00251
   Note: Included by getModelFromHomology

33. aldehyde dehydrogenase (acetaldehyde, NADP) (r_0173), EC 1.2.1.4
   acetaldehyde + H2O + NADP(+) => acetate + 2 H+ + NADPH  (cytoplasm)
   Genes: RHTO_04310 or RHTO_04425 or RHTO_05838
   Note: Included by getModelFromHomology

34. acetyl-CoA synthetase (r_0112), EC 6.2.1.1
   acetate + ATP + coenzyme A => acetyl-CoA + AMP + diphosphate  (cytoplasm)
   Genes: RHTO_08027
   Note: Included by getModelFromHomology

35. 2-isopropylmalate synthase (r_0024), EC 2.3.3.13
   3-methyl-2-oxobutanoate + acetyl-CoA + H2O => 2-isopropylmalate + coenzyme A + H+  (cytoplasm)
   Genes: RHTO_03109
   Note: Included by getModelFromHomology

36. acetyl-CoA C-acetyltransferase (r_0103), EC 2.3.1.9
   2 acetyl-CoA => acetoacetyl-CoA + coenzyme A  (cytoplasm)
   Genes: RHTO_02048
   Note: Included by getModelFromHomology

37. acetyl-CoA carboxylase, reaction (r_0109), EC 6.3.4.14
   acetyl-CoA + ATP + bicarbonate => ADP + H+ + malonyl-CoA + phosphate  (cytoplasm)
   Genes: RHTO_02161 and RHTO_02004
   Note: Identified from homology to Yarrowia lipolytica

38. malate synthase (r_0716), EC 2.3.3.9
   acetyl-CoA + glyoxylate + H2O => (S)-malate + coenzyme A + H+  (cytoplasm)
   Genes: RHTO_01459
   Note: Included by getModelFromHomology

39. phosphate transacetylase (t_0082), EC 2.3.1.8
   acetyl-CoA + phosphate => acetyl-phosphate + coenzyme A  (cytoplasm)

40. aldehyde dehydrogenase (indole-3-acetaldehyde, NADP) (r_0177), EC 1.2.1.4
   H2O + indol-3-ylacetaldehyde + NADP(+) => 2 H+ + indole-3-acetate + NADPH  (cytoplasm)
   Genes: RHTO_04310 or RHTO_04425 or RHTO_05838
   Note: Included by getModelFromHomology

41. malate synthase (r_0717), EC 2.3.3.9
   acetyl-CoA + glyoxylate + H2O => (S)-malate + coenzyme A + H+  (peroxisome)
   Genes: RHTO_01459
   Note: Included by getModelFromHomology

42. malate dehydrogenase, peroxisomal (r_0715), EC 1.1.1.37
   (S)-malate + NAD => H+ + NADH + oxaloacetate  (peroxisome)
   Genes: RHTO_03745
   Note: Included by getModelFromHomology

43. tetrahydrofolate aminomethyltransferase (r_1030), EC 1.4.4.2, 1.8.1.4, 2.1.2.10
   5,10-methenyl-THF + H2O => 5-formyltetrahydrofolic acid + H+  (mitochondrion)
   Genes: RHTO_02808 and RHTO_01709 and RHTO_07893 and RHTO_06925
   Note: Included by getModelFromHomology

44. (R)-lactate:ferricytochrome-c 2-oxidoreductase (r_0001), EC 1.1.2.4, 1.1.99.-
   (R)-lactate [cytoplasm] + 2 ferricytochrome c [mitochondrion] => 2 ferrocytochrome c [mitochondrion] + pyruvate [cytoplasm]
   Genes: (RHTO_06352 and RHTO_05208) or (RHTO_05208 and RHTO_02645)
   Note: Included by getModelFromHomology

45. glycine-cleavage complex (lipoamide) (r_0504), EC 1.4.4.2, 1.8.1.4, 2.1.2.10
   H+ + L-glycine + lipoamide => carbon dioxide + S(8)-aminomethyldihydrolipoamide  (mitochondrion)
   Genes: RHTO_02808 and RHTO_01709 and RHTO_07893 and RHTO_06925
   Note: Included by getModelFromHomology

46. glycine-cleavage system (lipoamide) (r_0509), EC 1.4.4.2, 1.8.1.4, 2.1.2.10
   S(8)-aminomethyldihydrolipoamide + THF => 5,10-methylenetetrahydrofolate + ammonium + dihydrolipoamide  (mitochondrion)
   Genes: RHTO_02808 and RHTO_01709 and RHTO_07893 and RHTO_06925
   Note: Included by getModelFromHomology

47. glycine-cleavage complex (lipoamide) (r_0505), EC 1.2.4.2, 1.4.4.2, 1.8.1.4, 2.1.2.10, 2.3.1.61
   dihydrolipoamide + NAD => H+ + lipoamide + NADH  (mitochondrion)
   Genes: (RHTO_02312 and RHTO_07893 and RHTO_04225) or (RHTO_02312 and RHTO_07893 and RHTO_07860) or (RHTO_02808 and RHTO_01709 and RHTO_07893 and RHTO_06925) or RHTO_07860
   Note: Included by getModelFromHomology

48. oxoglutarate dehydrogenase (lipoamide) (r_0832), EC 1.2.4.2, 1.8.1.4, 2.3.1.61
   2-oxoglutarate + H+ + lipoamide => carbon dioxide + S(8)-succinyldihydrolipoamide  (mitochondrion)
   Genes: RHTO_02312 and RHTO_07893 and RHTO_07860
   Note: Included by getModelFromHomology

49. oxoglutarate dehydrogenase (dihydrolipoamide S-succinyltransferase) (r_0831), EC 1.2.4.2, 1.8.1.4, 2.3.1.61
   coenzyme A + S(8)-succinyldihydrolipoamide => dihydrolipoamide + succinyl-CoA  (mitochondrion)
   Genes: RHTO_02312 and RHTO_07893 and RHTO_07860
   Note: Included by getModelFromHomology

50. glycine-cleavage complex (lipoylprotein) (r_0506), EC 1.4.4.2, 1.8.1.4, 2.1.2.10
   H+ + L-glycine + lipoylprotein => carbon dioxide + S(8)-aminomethyldihydrolipoylprotein  (mitochondrion)
   Genes: RHTO_02808 and RHTO_01709 and RHTO_07893 and RHTO_06925
   Note: Included by getModelFromHomology

51. glycine-cleavage complex (lipoylprotein) (r_0507), EC 1.4.4.2, 1.8.1.4, 2.1.2.10
   S(8)-aminomethyldihydrolipoylprotein + THF => 5,10-methylenetetrahydrofolate + ammonium + dihydrolipoylprotein  (mitochondrion)
   Genes: RHTO_02808 and RHTO_01709 and RHTO_07893 and RHTO_06925
   Note: Included by getModelFromHomology

52. glycine-cleavage complex (lipoylprotein) (r_0508), EC 1.4.4.2, 1.8.1.4, 2.1.2.10
   dihydrolipoylprotein + NAD => H+ + lipoylprotein + NADH  (mitochondrion)
   Genes: RHTO_02808 and RHTO_01709 and RHTO_07893 and RHTO_06925
   Note: Included by getModelFromHomology

53. hydroxyacylglutathione hydrolase (r_0553), EC 3.1.2.6
   (R)-S-lactoylglutathione + H2O => (R)-lactate + glutathione + H+  (cytoplasm)
   Genes: RHTO_00838
   Note: Included by getModelFromHomology

54. lactoylglutathione lyase (r_0697), EC 4.4.1.5
   glutathione + methylglyoxal => (R)-S-lactoylglutathione  (cytoplasm)
   Genes: RHTO_02522
   Note: Included by getModelFromHomology

Genes: RHTO_06352, RHTO_05208, RHTO_02645, RHTO_00251, RHTO_03109, RHTO_02048, RHTO_02004, RHTO_02161, RHTO_07106, RHTO_08027, RHTO_04310, RHTO_04425, RHTO_05838, RHTO_02062, RHTO_05746, RHTO_02808, RHTO_01709, RHTO_07893, RHTO_06925, RHTO_02312, RHTO_04225, RHTO_07860, RHTO_06979, RHTO_00838, RHTO_00641, RHTO_03406, RHTO_03963, RHTO_02522, RHTO_04363, RHTO_03745, RHTO_01459, RHTO_07218, RHTO_07480, RHTO_01350, RHTO_01732, RHTO_02628, RHTO_07250, RHTO_01852, RHTO_01754, RHTO_03543, RHTO_01610, RHTO_03212, RHTO_03795